Cardiolipin Biosynthesis CL(14:1(9Z)/14:1(9Z)/20:1(11Z)/20:4(5Z,8Z,11Z,14Z)) (SMP0097085, PW098108)

Organism: Drosophila melanogaster
Category: Metabolic

Description
Cardiolipin (CL) is an important component of the inner mitochondrial membrane where it constitutes about 20% of the total lipid composition. It is essential for the optimal function of numerous enzymes that are involved in mitochondrial energy metabolism (Wikipedia). Cardiolipin biosynthesis occurs mainly in the mitochondria, but there also exists an alternative synthesis route for CDP-diacylglycerol that takes place in the endoplasmic reticulum. This second route may supplement this pathway. All membrane-localized enzymes are coloured dark green in the image. First, dihydroxyacetone phosphate (or glycerone phosphate) from glycolysis is used by the cytosolic enzyme glycerol-3-phosphate dehydrogenase [NAD(+)] to synthesize sn-glycerol 3-phosphate. Second, the mitochondrial outer membrane enzyme glycerol-3-phosphate acyltransferase esterifies an acyl-group to the sn-1 position of sn-glycerol 3-phosphate to form 1-acyl-sn-glycerol 3-phosphate (lysophosphatidic acid or LPA). Third, the enzyme 1-acyl-sn-glycerol-3-phosphate acyltransferase converts LPA into phosphatidic acid (PA or 1,2-diacyl-sn-glycerol 3-phosphate) by esterifying an acyl-group to the sn-2 position of the glycerol backbone. PA is then transferred to the inner mitochondrial membrane to continue cardiolipin synthesis. Fourth, magnesium-dependent phosphatidate cytidylyltransferase catalyzes the conversion of PA into CDP-diacylglycerol. Fifth, CDP-diacylglycerol--glycerol-3-phosphate 3-phosphatidyltransferase synthesizes phosphatidylglycerophosphate (PGP). Sixth, phosphatidylglycerophosphatase and protein-tyrosine phosphatase dephosphorylates PGP to form phosphatidylglycerol (PG). Last, cardiolipin synthase catalyzes the synthesis of cardiolipin by transferring a phosphatidyl group from a second CDP-diacylglycerol to PG. It requires a divalent metal cation cofactor.

Steps
1. NADH + Dihydroxyacetone phosphate + Hydrogen Ion => NAD + Glycerol 3-phosphate; enzyme: Glycerol-3-phosphate dehydrogenase [NAD(+)], cytoplasmic (Gpdh)
2. Myristoleoyl-CoA + Glycerol 3-phosphate => Coenzyme A + LPA(14:1(9Z)/0:0); enzyme: BcDNA.GH07066 (mino)
3. Myristoleoyl-CoA + LPA(14:1(9Z)/0:0) => Coenzyme A + PA(14:1(9Z)/14:1(9Z)); enzyme: 1-acyl-sn-glycerol-3-phosphate acyltransferase (Agpat1)
4. Transport: PA(14:1(9Z)/14:1(9Z)) [Mitochondrial Outer Membrane] => PA(14:1(9Z)/14:1(9Z)) [Mitochondrial Inner Membrane]
5. Cytidine triphosphate + PA(14:1(9Z)/14:1(9Z)) => CDP-DG(14:1(9Z)/14:1(9Z)) + Pyrophosphate; enzyme: Phosphatidate cytidylyltransferase (CdsA-RA); EC 2.7.7.41
6. CDP-DG(14:1(9Z)/14:1(9Z)) + Glycerol 3-phosphate => Cytidine monophosphate + PGP(14:1(9Z)/14:1(9Z)); enzyme: CDP-diacylglycerol--glycerol-3-phosphate 3-phosphatidyltransferase (PL D); EC 2.7.8.5
7. Water + PGP(14:1(9Z)/14:1(9Z)) => PG(14:1(9Z)/14:1(9Z)) + Phosphate; enzyme: Phosphatidylglycerophosphatase and protein-tyrosine phosphatase 1 (PTPMT1)
8. PG(14:1(9Z)/14:1(9Z)) + CDP-DG(20:1(11Z)/20:4(5Z,8Z,11Z,14Z)) => Cytidine monophosphate + CL(14:1(9Z)/14:1(9Z)/20:1(11Z)/20:4(5Z,8Z,11Z,14Z)); enzyme: Probable cardiolipin synthase (CMP-forming) (CLS)

Linked pathways
Glycolysis via Dihydroxyacetone phosphate

Proteins
Phosphatidate cytidylyltransferase (CdsA-RA, B6IDT4); BcDNA.GH07066 (mino, Q9Y137); 1-acyl-sn-glycerol-3-phosphate acyltransferase (Agpat1, Q9VYJ4); Glycerol-3-phosphate dehydrogenase [NAD(+)], cytoplasmic (Gpdh, Q9VML0); CDP-diacylglycerol--glycerol-3-phosphate 3-phosphatidyltransferase (PL D, Q9VE36); Phosphatidylglycerophosphatase and protein-tyrosine phosphatase 1 (PTPMT1, Q9VCI6); Probable cardiolipin synthase (CMP-forming) (CLS, Q9VBN4)

Metabolites
CDP-DG(14:1(9Z)/14:1(9Z)); CDP-DG(20:1(11Z)/20:4(5Z,8Z,11Z,14Z)); CL(14:1(9Z)/14:1(9Z)/20:1(11Z)/20:4(5Z,8Z,11Z,14Z)); Coenzyme A; Cytidine monophosphate; Cytidine triphosphate; Dihydroxyacetone phosphate; Glycerol 3-phosphate; Hydrogen Ion; LPA(14:1(9Z)/0:0); Myristoleoyl-CoA; NAD; NADH; PA(14:1(9Z)/14:1(9Z)); PG(14:1(9Z)/14:1(9Z)); PGP(14:1(9Z)/14:1(9Z)); Phosphate; Pyrophosphate; Water